Cofactor and Prosthetic Group Biosynthesis in Rickettsiella grylli
Subsystem of EMBL GEMs Rickettsiella grylli, a genome-scale metabolic model of Rickettsiella grylli. It holds 102 reactions and 71 genes.
The model file names no subsystems; reactions are grouped by the subsystem or pathway that their identifiers have in BiGG, VMH, KEGG or MetaCyc, so a group may be only a fragment of its pathway.

1. 4-amino-4-deoxychorismate synthase, EC 2.6.1.85
   Chorismate + L-Glutamine → 4-amino-4-deoxychorismate + L-Glutamate  (cytosol)

2. 4-aminobenzoate synthase, EC 4.1.3.38
   4-amino-4-deoxychorismate → 4-Aminobenzoate + H+ + Pyruvate  (cytosol)
   Genes: WP_006035872.1

3. 1-deoxy-D-xylulose 5-phosphate synthase, EC 2.2.1.7
   Glyceraldehyde 3-phosphate + H+ + Pyruvate → CO2 + 1-deoxy-D-xylulose 5-phosphate  (cytosol)
   Genes: WP_006035116.1

4. 1-deoxy-D-xylulose reductoisomerase, EC 1.1.1.267
   1-deoxy-D-xylulose 5-phosphate + H+ + Nicotinamide adenine dinucleotide phosphate - reduced → 2-C-methyl-D-erythritol 4-phosphate + Nicotinamide adenine dinucleotide phosphate  (cytosol)
   Genes: WP_006035391.1

5. 2-C-methyl-D-erythritol 4-phosphate cytidylyltransferase, EC 2.7.7.60
   2-C-methyl-D-erythritol 4-phosphate + CTP + H+ → 4-(cytidine 5'-diphospho)-2-C-methyl-D-erythritol + Diphosphate  (cytosol)
   Genes: WP_006035298.1

6. 4-(cytidine 5'-diphospho)-2-C-methyl-D-erythritol kinase, EC 2.7.1.148
   4-(cytidine 5'-diphospho)-2-C-methyl-D-erythritol + ATP → 2-phospho-4-(cytidine 5'-diphospho)-2-C-methyl-D-erythritol + ADP + H+  (cytosol)
   Genes: WP_006035475.1

7. 2-C-methyl-D-erythritol 2,4-cyclodiphosphate synthase, EC 4.6.1.12
   2-phospho-4-(cytidine 5'-diphospho)-2-C-methyl-D-erythritol → 2-C-methyl-D-erythritol 2,4-cyclodiphosphate + CMP  (cytosol)
   Genes: WP_006035731.1

8. 2C-methyl-D-erythritol 2,4 cyclodiphosphate dehydratase
   2-C-methyl-D-erythritol 2,4-cyclodiphosphate + Nicotinamide adenine dinucleotide - reduced → 1-hydroxy-2-methyl-2-(E)-butenyl 4-diphosphate + H2O + Nicotinamide adenine dinucleotide  (cytosol)
   Genes: WP_006035778.1

9. 1-hydroxy-2-methyl-2-(E)-butenyl 4-diphosphate reductase (dmpp), EC 1.17.1.2
   H+ + 1-hydroxy-2-methyl-2-(E)-butenyl 4-diphosphate + Nicotinamide adenine dinucleotide - reduced → Dimethylallyl diphosphate + H2O + Nicotinamide adenine dinucleotide  (cytosol)
   Genes: WP_006035859.1 or WP_006035965.1

10. Dimethylallyltranstransferase, EC 2.5.1.1
   Dimethylallyl diphosphate + Isopentenyl diphosphate → Geranyl diphosphate + Diphosphate  (cytosol)
   Genes: WP_006035111.1

11. Geranyltranstransferase, EC 2.5.1.10
   Geranyl diphosphate + Isopentenyl diphosphate → Farnesyl diphosphate + Diphosphate  (cytosol)
   Genes: WP_006035111.1

12. Heme O synthase, EC 2.5.1.-
   Farnesyl diphosphate + H2O + Protoheme → Heme O + Diphosphate  (cytosol)
   Genes: WP_006035073.1

13. Octaprenyl pyrophosphate synthase, EC 2.5.1.90
   Farnesyl diphosphate + 5 Isopentenyl diphosphate → All-trans-Octaprenyl diphosphate + 5 Diphosphate  (cytosol)
   Genes: WP_006034720.1

14. 1,4-dihydroxy-2-naphthoate octaprenyltransferase
   1,4-Dihydroxy-2-naphthoate + All-trans-Octaprenyl diphosphate → 2-Demethylmenaquinone 8 + CO2 + H+ + Diphosphate  (cytosol)

15. Hydroxybenzoate octaprenyltransferase, EC 2.5.1.39
   4-Hydroxybenzoate + All-trans-Octaprenyl diphosphate → 3-Octaprenyl-4-hydroxybenzoate + Diphosphate  (cytosol)
   Genes: WP_006034761.1

16. Octaprenyl-hydroxybenzoate decarboxylase, EC 4.1.1.98
   3-Octaprenyl-4-hydroxybenzoate + H+ → 2-Octaprenylphenol + CO2  (cytosol)

17. 2-Octaprenylphenol hydroxylase
   2-Octaprenylphenol + 0.5 O2 → 2-Octaprenyl-6-hydroxyphenol  (cytosol)
   Genes: WP_006035231.1

18. Undecaprenyl diphosphate synthase, EC 2.5.1, 2.5.1.31, 2.5.1.
   Farnesyl diphosphate + 8 Isopentenyl diphosphate → 8 Diphosphate + Undecaprenyl diphosphate  (cytosol)
   Genes: WP_006035122.1

19. 1-hydroxy-2-methyl-2-(E)-butenyl 4-diphosphate reductase (ipdp), EC 1.17.1.2
   H+ + 1-hydroxy-2-methyl-2-(E)-butenyl 4-diphosphate + Nicotinamide adenine dinucleotide - reduced → H2O + Isopentenyl diphosphate + Nicotinamide adenine dinucleotide  (cytosol)
   Genes: WP_006035859.1 or WP_006035965.1

20. Thiazole phosphate synthesis
   ATP + L-Cysteine + 1-deoxy-D-xylulose 5-phosphate + L-Tyrosine → 4-Methyl-5-(2-phosphoethyl)-thiazole + L-Alanine + AMP + CO2 + H+ + H2O + Diphosphate + 4-Hydroxy-benzyl alcohol  (cytosol)
   Genes: WP_006035591.1

21. Thiamine-phosphate diphosphorylase, EC 2.5.1.3
   2-Methyl-4-amino-5-hydroxymethylpyrimidine diphosphate + 4-Methyl-5-(2-phosphoethyl)-thiazole + H+ → Diphosphate + Thiamin monophosphate  (cytosol)
   Genes: WP_006034908.1 or WP_006035213.1

22. Thiamine-phosphate kinase, EC 2.7.4.16
   ATP + Thiamin monophosphate → ADP + Thiamine diphosphate  (cytosol)
   Genes: WP_006035591.1

23. Acidphosphatase, EC 3.1.3.2
   2 H2O + Thiamine diphosphate → H+ + 2 Phosphate + Thiamin  (cytosol)

24. Thiamine kinase, EC 2.7.1.89
   ATP + Thiamin → ADP + H+ + Thiamin monophosphate  (cytosol)
   Genes: WP_006034905.1

25. Alanine transaminase
   L-Alanine + Pyridoxal 5'-phosphate → Pyridoxamine 5'-phosphate + Pyruvate  (cytosol)
   Genes: WP_006036015.1

26. Pyridoxamine 5'-phosphate oxidase, EC 1.4.3.5
   H2O + O2 + Pyridoxamine 5'-phosphate → Hydrogen peroxide + Ammonium + Pyridoxal 5'-phosphate  (cytosol)

27. D-alanine transaminase
   D-Alanine + Pyridoxal 5'-phosphate → Pyridoxamine 5'-phosphate + Pyruvate  (cytosol)
   Genes: WP_006036015.1

28. Pyridoxal 5-phosphate phosphatase, EC 3.1.3.74
   H2O + Pyridoxal 5'-phosphate → Phosphate + Pyridoxal  (cytosol)
   Genes: WP_006035171.1

29. Pyridoxal kinase, EC 2.7.1.35
   ATP + Pyridoxal → ADP + H+ + Pyridoxal 5'-phosphate  (cytosol)
   Genes: WP_006035171.1

30. Dihydrofolate synthase, EC 6.3.2.17
   ATP + Dihydropteroate + L-Glutamate → ADP + 7,8-Dihydrofolate + H+ + Phosphate  (cytosol)
   Genes: WP_006035130.1 or WP_006035784.1

31. Dihydrofolate reductase, EC 1.5.1.3
   7,8-Dihydrofolate + H+ + Nicotinamide adenine dinucleotide phosphate - reduced ⇌ Nicotinamide adenine dinucleotide phosphate + 5,6,7,8-Tetrahydrofolate  (cytosol)

32. Gamma-glutamylcysteine synthetase, EC 6.3.2.2
   ATP + L-Cysteine + L-Glutamate → ADP + Gamma-L-Glutamyl-L-cysteine + H+ + Phosphate  (cytosol)

33. Glutathione synthetase, EC 6.3.2.3
   ATP + Gamma-L-Glutamyl-L-cysteine + Glycine → ADP + Reduced glutathione + H+ + Phosphate  (cytosol)
   Genes: WP_006034980.1

34. Glutathione oxidoreductase, EC 1.8.1.7
   Oxidized glutathione + H+ + Nicotinamide adenine dinucleotide phosphate - reduced ⇌ 2 Reduced glutathione + Nicotinamide adenine dinucleotide phosphate  (cytosol)

35. Glutamyl-tRNA synthetase, EC 6.1.1.24
   ATP + L-Glutamate + TRNA (Glu) → AMP + L-Glutamyl-tRNA(Glu) + Diphosphate  (cytosol)
   Genes: WP_006034698.1 or WP_006035981.1

36. Glutamyl-tRNA reductase, EC 1.2.1.70
   L-Glutamyl-tRNA(Glu) + H+ + Nicotinamide adenine dinucleotide phosphate - reduced → L-Glutamate 1-semialdehyde + Nicotinamide adenine dinucleotide phosphate + TRNA (Glu)  (cytosol)
   Genes: WP_006034828.1

37. Glutamate-1-semialdehyde aminotransferase, EC 5.4.3.8
   L-Glutamate 1-semialdehyde ⇌ 5-Amino-4-oxopentanoate  (cytosol)
   Genes: WP_006034978.1

38. Porphobilinogen synthase, EC 4.2.1.24
   2 5-Amino-4-oxopentanoate → H+ + 2 H2O + Porphobilinogen  (cytosol)
   Genes: WP_006035878.1

39. Hydroxymethylbilane synthase, EC 4.3.1.8
   H2O + 4 Porphobilinogen → Hydroxymethylbilane + 4 Ammonium  (cytosol)
   Genes: WP_006035958.1

40. Uroporphyrinogen-III synthase, EC 4.2.1.75
   Hydroxymethylbilane → H2O + Uroporphyrinogen III  (cytosol)
   Genes: WP_006035041.1

41. Uroporphyrinogen decarboxylase (uroporphyrinogen III), EC 4.1.1.37
   4 H+ + Uroporphyrinogen III → 4 CO2 + Coproporphyrinogen III  (cytosol)
   Genes: WP_006035094.1

42. Coproporphyrinogen oxidase (O2 required), EC 1.3.3.3
   Coproporphyrinogen III + 2 H+ + O2 → 2 CO2 + 2 H2O + Protoporphyrinogen IX  (cytosol)
   Genes: WP_006035559.1

43. Protoporphyrinogen oxidase (aerobic), EC 1.3.3.4
   1.5 O2 + Protoporphyrinogen IX → 3 H2O + Protoporphyrin  (cytosol)
   Genes: WP_006035083.1 or WP_006035321.1

44. Ferrochelatase, EC 4.99.1.1
   Fe2+ + Protoporphyrin → 2 H+ + Protoheme  (cytosol)
   Genes: WP_006034950.1

45. Oxygen Independent coproporphyrinogen-III oxidase, EC 1.3.99.22
   2 S-Adenosyl-L-methionine + Coproporphyrinogen III → 2 CO2 + 2 5'-Deoxyadenosine + 2 L-Methionine + Protoporphyrinogen IX  (cytosol)
   Genes: WP_006035596.1

46. 5'-deoxyadenosine nuclosidase
   5'-Deoxyadenosine + H2O → 5'-deoxyribose + Adenine  (cytosol)

47. S-adenosylmethione:2-demthylmenaquinole methyltransferase (menaquinone 8), EC 2.1.1.163
   2-Demethylmenaquinol 8 + S-Adenosyl-L-methionine → S-Adenosyl-L-homocysteine + H+ + Menaquinol 8  (cytosol)
   Genes: WP_006034671.1

48. 4-amino-2-methyl-5-phosphomethylpyrimidine synthetase
   5-amino-1-(5-phospho-D-ribosyl)imidazole + H2O + Nicotinamide adenine dinucleotide → 4-Amino-2-methyl-5-phosphomethylpyrimidine + 2 Formate + 3 H+ + Nicotinamide adenine dinucleotide - reduced  (cytosol)

49. Phosphomethylpyrimidine kinase, EC 2.7.4.7
   4-Amino-2-methyl-5-phosphomethylpyrimidine + ATP → 2-Methyl-4-amino-5-hydroxymethylpyrimidine diphosphate + ADP  (cytosol)
   Genes: WP_006034908.1

50. Biotin synthase (ala-L producing)
   L-Cysteine + Dethiobiotin → L-Alanine + Biotin + 2 H+  (cytosol)
   Genes: WP_006035379.1

51. Biotin synthase, EC 2.8.1.6
   Dethiobiotin + 2 Sulfur ⇌ Biotin + Hydrogen sulfide  (cytosol)

52. Biotin synthase, EC 2.8.1.6
   S-Adenosyl-L-methionine + Dethiobiotin + Sulfur → Biotin + 5'-Deoxyadenosine + H+ + L-Methionine  (cytosol)
   Genes: WP_006035379.1

53. 3,4-Dihydroxy-2-butanone-4-phosphate synthase, EC 4.1.99.12
   D-Ribulose 5-phosphate → 3,4-dihydroxy-2-butanone 4-phosphate + Formate + H+  (cytosol)
   Genes: WP_006034958.1

54. Riboflavin synthase, EC 2.5.1.78
   4-(1-D-Ribitylamino)-5-aminouracil + 3,4-dihydroxy-2-butanone 4-phosphate → 6,7-Dimethyl-8-(1-D-ribityl)lumazine + 2 H2O + Phosphate  (cytosol)
   Genes: WP_006035282.1 or WP_006035856.1

55. Riboflavin synthase, EC 2.5.1.9
   2 6,7-Dimethyl-8-(1-D-ribityl)lumazine → 4-(1-D-Ribitylamino)-5-aminouracil + Riboflavin  (cytosol)
   Genes: WP_006035282.1

56. Riboflavin kinase, EC 2.7.1.26
   ATP + Riboflavin → ADP + FMN + H+  (cytosol)
   Genes: WP_006035582.1

57. FMN adenylyltransferase, EC 2.7.7.2
   ATP + FMN + H+ → Flavin adenine dinucleotide oxidized + Diphosphate  (cytosol)
   Genes: WP_006035582.1

58. 2 3 dihydroxybenzoylserine hydrolase
   2,3-dihydroxybenzoylserine + H2O → 2,3-Dihydroxybenzoate + H+ + L-Serine  (cytosol)

59. 2,3-dihydroxybenzoate adenylate synthase, EC 2.7.7.58
   2,3-Dihydroxybenzoate + ATP → (2,3-Dihydroxybenzoyl)adenylate + Diphosphate  (cytosol)

60. Enterochelin synthase
   3 (2,3-Dihydroxybenzoyl)adenylate + 3 L-seryl-AMP → 6 AMP + Enterochelin + 9 H+  (cytosol)

61. (L-seryl)adenylate synthase
   ATP + H+ + L-Serine ⇌ Diphosphate + L-seryl-AMP  (cytosol)
   Genes: WP_006035395.1 or WP_006035721.1

62. GDP diphosphokinase, EC 2.7.6.5
   ATP + GDP → AMP + H+ + Guanosine 3',5'-bis(diphosphate)  (cytosol)
   Genes: WP_006035168.1

63. Guanosine-3',5'-bis(diphosphate) 3'-diphosphatase, EC 3.1.7.2
   H2O + Guanosine 3',5'-bis(diphosphate) → GDP + Diphosphate  (cytosol)
   Genes: WP_040615240.1

64. GTP cyclohydrolase I, EC 3.5.4.16
   GTP + H2O → 2-Amino-4-hydroxy-6-(erythro-1,2,3-trihydroxypropyl)dihydropteridine triphosphate + Formate + H+  (cytosol)
   Genes: WP_006035250.1

65. Dihydroneopterin triphosphate pyrophosphatase, EC 3.6.1.67
   2-Amino-4-hydroxy-6-(erythro-1,2,3-trihydroxypropyl)dihydropteridine triphosphate + H2O → Dihydroneopterin monophosphate + H+ + Diphosphate  (cytosol)
   Genes: WP_006034759.1 or WP_006035228.1

66. Dihydroneopterin monophosphate dephosphorylase, EC 3.6.1.-
   Dihydroneopterin monophosphate + H2O → Dihydroneopterin + Phosphate  (cytosol)
   Genes: WP_006034759.1 or WP_006035228.1

67. GTP cyclohydrolase II (25drapp), EC 3.5.4.25
   GTP + 3 H2O → 2,5-Diamino-6-(ribosylamino)-4-(3H)-pyrimidinone 5'-phosphate + Formate + 2 H+ + Diphosphate  (cytosol)
   Genes: WP_006034958.1

68. Diaminohydroxyphosphoribosylaminopryrimidine deaminase (25drapp), EC 3.5.4.26
   2,5-Diamino-6-(ribosylamino)-4-(3H)-pyrimidinone 5'-phosphate + H+ + H2O → 5-Amino-6-(5'-phosphoribosylamino)uracil + Ammonium  (cytosol)
   Genes: WP_006035431.1

69. 5-amino-6-(5-phosphoribosylamino)uracil reductase, EC 1.1.1.193
   5-Amino-6-(5'-phosphoribosylamino)uracil + H+ + Nicotinamide adenine dinucleotide phosphate - reduced → 5-Amino-6-(5'-phosphoribitylamino)uracil + Nicotinamide adenine dinucleotide phosphate  (cytosol)
   Genes: WP_006035431.1

70. Pyrimidine phosphatase, EC 3.1.3.-
   5-Amino-6-(5'-phosphoribitylamino)uracil + H2O → 4-(1-D-Ribitylamino)-5-aminouracil + Phosphate  (cytosol)

71. GTP diphosphokinase, EC 2.7.6.5
   ATP + GTP → AMP + Guanosine 3'-diphosphate 5'-triphosphate + H+  (cytosol)
   Genes: WP_006035168.1

72. Guanosine 3'-diphosphate 5'-triphosphate 3'-diphosphatase, EC 3.1.7.2
   Guanosine 3'-diphosphate 5'-triphosphate + H2O → GTP + Diphosphate  (cytosol)

73. Hydroxyethylthiazole kinase, EC 2.7.1.50
   4-Methyl-5-(2-hydroxyethyl)-thiazole + ATP → 4-Methyl-5-(2-phosphoethyl)-thiazole + ADP + H+  (cytosol)
   Genes: WP_006034673.1

74. Hydroxymethylpyrimidine kinase (ATP), EC 2.7.1.49
   4-Amino-5-hydroxymethyl-2-methylpyrimidine + ATP → 4-Amino-2-methyl-5-phosphomethylpyrimidine + ADP + H+  (cytosol)
   Genes: WP_006034908.1 or WP_006035171.1

75. Lipoyl(octanoyl) transferase
   H+ + Octanoyl-ACP (n-C8:0ACP) → Acyl carrier protein + Octanoate (protein bound)  (cytosol)
   Genes: WP_006035980.1

76. Lipoate synthase
   [4Fe-4S] iron-sulfur cluster + 2 S-Adenosyl-L-methionine + H+ + Nicotinamide adenine dinucleotide + Octanoate (protein bound) → [2Fe-2S] iron-sulfur cluster + 2 5'-Deoxyadenosine + 2 Fe2+ + Lipoate (protein bound) + 2 L-Methionine + Nicotinamide adenine dinucleotide - reduced  (cytosol)
   Genes: WP_006035239.1

77. Biotin synthase
   [2Fe-2S] iron-sulfur cluster + S-Adenosyl-L-methionine + Dethiobiotin → [2Fe-1S] desulfurated iron-sulfur cluster + Biotin + 5'-Deoxyadenosine + H+ + L-Methionine  (cytosol)
   Genes: WP_006035379.1

78. SUF [2Fe-2S] regeneration
   [2Fe-1S] desulfurated iron-sulfur cluster + ATP + H2O + SufBCD scaffold complex + SufSE with bound sulfur → ADP + 5 H+ + Phosphate + SufBCD with bound [2Fe-2S] cluster + SufSE sulfur acceptor complex  (cytosol)

79. SUF [2Fe-2S] Synthesis II
   ATP + Flavin adenine dinucleotide reduced + 2 Fe2+ + H2O + SufBCD with bound [2Fe-2S] cluster + 2 SufSE with bound sulfur → ADP + Flavin adenine dinucleotide oxidized + 7 H+ + Phosphate + SufBCD with two bound [2Fe-2S] clusters + 2 SufSE sulfur acceptor complex  (cytosol)

80. SUF [4Fe-4S] Reduction
   Flavin adenine dinucleotide reduced + 2 H+ + SufBCD with two bound [2Fe-2S] clusters → Flavin adenine dinucleotide oxidized + SufBCD with bound [4Fe-4S] cluster  (cytosol)
   Genes: WP_006035342.1 and WP_006035444.1 and WP_081441687.1

81. SUF [4Fe-4S] Transfer
   4 H+ + SufBCD with bound [4Fe-4S] cluster → [4Fe-4S] iron-sulfur cluster + SufBCD scaffold complex  (cytosol)
   Genes: WP_006035342.1 and WP_006035444.1 and WP_081441647.1 and WP_081441687.1

82. SUF Cysteine desulfuration
   L-Cysteine + SufSE sulfur acceptor complex → L-Alanine + SufSE with bound sulfur  (cytosol)

83. SUF [2Fe-2S] Transfer
   4 H+ + SufBCD with bound [2Fe-2S] cluster → [2Fe-2S] iron-sulfur cluster + SufBCD scaffold complex  (cytosol)
   Genes: WP_006035342.1 and WP_006035444.1 and WP_081441647.1 and WP_081441687.1

84. 3-methyl-2-oxobutanoate hydroxymethyltransferase, EC 2.1.2.11
   3-Methyl-2-oxobutanoate + H2O + 5,10-Methylenetetrahydrofolate → 2-Dehydropantoate + 5,6,7,8-Tetrahydrofolate  (cytosol)
   Genes: WP_006035707.1

85. 2-dehydropantoate 2-reductase, EC 1.1.1.169
   2-Dehydropantoate + H+ + Nicotinamide adenine dinucleotide phosphate - reduced → Nicotinamide adenine dinucleotide phosphate + (R)-Pantoate  (cytosol)

86. Pantothenate synthase, EC 6.3.2.1
   Beta-Alanine + ATP + (R)-Pantoate → AMP + H+ + (R)-Pantothenate + Diphosphate  (cytosol)
   Genes: WP_006035281.1

87. Pantothenate kinase, EC 2.7.1.33
   ATP + (R)-Pantothenate → D-4'-Phosphopantothenate + ADP + H+  (cytosol)
   Genes: WP_006034836.1

88. Phosphopantothenate-cysteine ligase, EC 6.3.2.5
   D-4'-Phosphopantothenate + CTP + L-Cysteine → N-((R)-4-Phosphopantothenoyl)-L-cysteine + CMP + H+ + Diphosphate  (cytosol)
   Genes: WP_040615243.1

89. Phosphopantothenoylcysteine decarboxylase, EC 4.1.1.36
   N-((R)-4-Phosphopantothenoyl)-L-cysteine + H+ → CO2 + Pantetheine 4'-phosphate  (cytosol)
   Genes: WP_040615243.1

90. Pantetheine-phosphate adenylyltransferase, EC 2.7.7.3
   ATP + H+ + Pantetheine 4'-phosphate → Dephospho-CoA + Diphosphate  (cytosol)
   Genes: WP_006035390.1

91. Dephospho-CoA kinase, EC 2.7.1.24
   ATP + Dephospho-CoA → ADP + Coenzyme A + H+  (cytosol)
   Genes: WP_081441648.1

92. NAD diphosphatase, EC 3.6.1.9
   H2O + Nicotinamide adenine dinucleotide → AMP + 2 H+ + NMN  (cytosol)
   Genes: WP_006035553.1

93. Nicotinamide-nucleotide adenylyltransferase, EC 2.7.7.18
   ATP + H+ + NMN → Nicotinamide adenine dinucleotide + Diphosphate  (cytosol)
   Genes: WP_081441662.1

94. NAD kinase, EC 2.7.1.23
   ATP + Nicotinamide adenine dinucleotide → ADP + H+ + Nicotinamide adenine dinucleotide phosphate  (cytosol)
   Genes: WP_006035146.1

95. NAD nucleosidase, EC 3.5.1.-
   H2O + Nicotinamide adenine dinucleotide → ADPribose + H+ + Nicotinamide  (cytosol)

96. Nicotinamidase, EC 3.5.1.19
   H2O + Nicotinamide → Nicotinate + Ammonium  (cytosol)
   Genes: WP_006034765.1 or WP_006035193.1

97. Nicotinic acid mononucleotide pyrophosphorylase, EC 6.3.4.21
   ATP + H2O + Nicotinate + 5-Phospho-alpha-D-ribose 1-diphosphate → ADP + Nicotinate D-ribonucleotide + Phosphate + Diphosphate  (cytosol)
   Genes: WP_006035993.1

98. NAD synthase (nh3), EC 6.3.1.5
   ATP + Deamino-NAD+ + Ammonium → AMP + H+ + Nicotinamide adenine dinucleotide + Diphosphate  (cytosol)
   Genes: WP_006035330.1

99. Naphthoate synthase, EC 4.1.3.36
   O-Succinylbenzoyl-CoA → Coenzyme A + 1,4-Dihydroxy-2-naphthoate  (cytosol)

100. Pyridoxamine kinase, EC 2.7.1.35
   ATP + Pyridoxamine → ADP + H+ + Pyridoxamine 5'-phosphate  (cytosol)
   Genes: WP_006035171.1

101. Pyridoxine 5-phosphate phosphatase, EC 3.1.3.74
   H2O + Pyridoxine 5'-phosphate → Phosphate + Pyridoxine  (cytosol)
   Genes: WP_006035171.1

102. Pyridoxine kinase, EC 2.7.1.35
   ATP + Pyridoxine → ADP + H+ + Pyridoxine 5'-phosphate  (cytosol)
   Genes: WP_006035171.1